Riboflavin metabolism in Alistipes indistinctus
Subsystem of 626932.184 (emmamglass/ProbioticsAndWomensHealth), a genome-scale metabolic model of Alistipes indistinctus. It holds 9 reactions and 10 genes.
The model file names no subsystems; reactions are grouped by the subsystem or pathway that their identifiers have in BiGG, VMH, KEGG or MetaCyc, so a group may be only a fragment of its pathway.
Identifiers like arn:CGK93_10245 are KEGG genes, often of other species, which seem to stand in for this genome's matching genes.

reaction | equation | compartment | EC | gene rule | PMID
rxn32287_c: GTP 7,8-8,9-dihydrolase (diphosphate-forming) | 3 H2O + GTP => Formate + 2,5-Diamino-6-(5'-phosphoribosylamino)-4-pyrimidineone + PPi + 3 H+ | cytosol | 3.5.4.25 | arn:CGK93_10245 or ald:GFH31_02275 | -
rxn31834_c: 5-amino-6-(5-phosphoribitylamino)uracil phosphatase | 5-Amino-6--5-phosphoribitylaminouracil + H2O => 4--1-D-Ribitylamino-5-aminouracil + Phosphate | cytosol | 3.1.3.-, 3.1.3.104 | erm:EYR00_04730 or vpn:A21D_00197 | -
rxn32021_c: 5-amino-6-(D-ribitylamino)uracil butanedionetransferase | 3-4-dihydroxy-2-butanone4-phosphate + 4--1-D-Ribitylamino-5-aminouracil => 2 H2O + Phosphate + H+ + 6-7-Dimethyl-8--1-D-ribityllumazine | cytosol | 2.5.1.78 | ald:GFH31_03980 | -
rxn32591_c: 6,7-Dimethyl-8-(1-D-ribityl)lumazine:6,7-dimethyl-8-(1-D-ribityl) | 2 6-7-Dimethyl-8--1-D-ribityllumazine + H+ => Riboflavin + 4--1-D-Ribitylamino-5-aminouracil | cytosol | 2.5.1.9 | ald:GFH31_08900 | -
rxn32424_c: ATP:riboflavin 5'-phosphotransferase | Riboflavin + ATP <=> ADP + FMN | cytosol | 2.7.1.26 | ald:GFH31_12030 or sbr:SY1_23010 | -
rxn33129_c: ATP:FMN adenylyltransferase | ATP + FMN => PPi + FAD | cytosol | 2.7.7.2 | ald:GFH31_12030 or sbr:SY1_23010 | -
rxn38689_c: Fmn Hydrolase | H2O + FMN => Phosphate + H+ + Riboflavin | cytosol | 3.1.3.-, 3.1.3.102, 3.1.3.2 | erm:EYR00_04730 or hyj:FHG12_01380 | -
rxn33143_c: 5-Amino-6-(5-Phosphoribitylamino)Uracil:Nadp+ 1'-Oxidoreductase | NADP + 5-Amino-6--5-phosphoribitylaminouracil <=> 5-Amino-6--5-phosphoribosylaminouracil + NADPH + H+ | cytosol | 1.1.1.193 | nca:Noca_1683 | -
rxn32814_c: 3,4-Dihydroxy-2-butanone 4-phosphate synthase | D-Ribulose5-phosphate => Formate + H+ + 3-4-dihydroxy-2-butanone4-phosphate | cytosol | 4.1.99.12 | ald:GFH31_02275 | -

Genes: arn:CGK93_10245, ald:GFH31_02275, ald:GFH31_12030, sbr:SY1_23010, erm:EYR00_04730, vpn:A21D_00197, hyj:FHG12_01380, ald:GFH31_08900, ald:GFH31_03980, nca:Noca_1683